One subsystem of lgmncmodiMM904_NADcorrected_1127_MTHFDi (tlawrence3/Tasmanian-Devil), a genome-scale metabolic model of Saccharomyces cerevisiae S288C: 9 reactions and 11 genes.
The model file names no subsystems; reactions are grouped by the subsystem or pathway that their identifiers have in BiGG, VMH, KEGG or MetaCyc, so a group may be only a fragment of its pathway.

- L_Glutamine + 5 5 phospho 1 deoxyribulos 1 ylamino methylideneamino 1 5 phosphoribosyl imidazole 4 carboxamide → 5 Amino 1 5 Phospho D ribosyl imidazole 4 carboxamide + D erythro 1 Imidazol 4 yl glycerol 3 phosphate + L_Glutamate in the cytosol. Imidazole-glycerol-3-phosphate synthase (EC 2.4.2.-, 4.1.3.-, 4.3.2.), encoded by HIS7 [YBR248C].
- D erythro 1 Imidazol 4 yl glycerol 3 phosphate → 3 Imidazol 4 yl 2 oxopropyl phosphate in the cytosol. Imidazoleglycerol-phosphate dehydratase (EC 4.2.1.19), encoded by HIS3 [YOR202W].
- L_Glutamate + 3 Imidazol 4 yl 2 oxopropyl phosphate → 2_Oxoglutarate + L Histidinol phosphate in the cytosol. Histidinol-phosphate transaminase (EC 2.6.1.9), encoded by HIS5 [YIL116W].
- L Histidinol phosphate → L_Histidinol in the cytosol. Histidinol-phosphatase (EC 3.1.3.15), encoded by HIS2 [YFR025C].
- L_Histidinol → L_Histidine in the cytosol. Histidinol dehydrogenase (EC 1.1.1.23), encoded by HIS4 [YCL030C].
- alpha D Ribose 5 phosphate ⇌ 5 Phospho alpha D ribose 1 diphosphate in the cytosol. Phosphoribosylpyrophosphate synthetase (EC 2.7.6.1), encoded by PRS2 [YER099C] or PRS5 [YOL061W] or PRS4 [YBL068W] or PRS3 [YHL011C] or PRS1 [YKL181W].
- AMP + 5 Phospho alpha D ribose 1 diphosphate → 1 5 Phosphoribosyl ATP in the cytosol. ATP phosphoribosyltransferase (EC 2.4.2.17), encoded by HIS1 [YER055C].
- 1 5 Phosphoribosyl ATP → 1 5 Phosphoribosyl AMP in the cytosol. Phosphoribosyl-ATP pyrophosphatase (EC 3.6.1.31), encoded by HIS4 [YCL030C].
- 1 5 Phosphoribosyl AMP → 1 5 Phosphoribosyl 5 5 phosphoribosylamino methylideneaminoimidazole 4 carboxamide in the cytosol. Phosphoribosyl-AMP cyclohydrolase (EC 3.5.4.19), encoded by HIS4 [YCL030C].

Subsystem: Histidine metabolism